Pathway: Streptomycin biosynthesis - Metallosphaera sedula Ron 12/II
KEGG pathway mpru00521
Organism: Metallosphaera sedula Ron 12/II (Prokaryotes > Archaea > Thermoproteota > Metallosphaera)
Derived from the reference map by orthology, which does not show that the pathway is active here.
Class: Metabolism > Biosynthesis of other secondary metabolites

## dTDP-L-Rha biosynthesis, Glc-1P => dTDP-L-Rha (module M00793, complete in this genome)
(1) D-Glucose 1-phosphate => dTDP-glucose. dTTP + D-Glucose 1-phosphate <=> Diphosphate + dTDP-glucose (R02328, EC 2.7.7.24). Catalysed by glucose-1-phosphate thymidylyltransferase: DFR88_08990, DFR88_10260; UDP-N-acetylglucosamine diphosphorylase / glucose-1-phosphate thymidylyltransferase / UDP-N-acetylgalactosamine diphosphorylase / glucosamine-1-phosphate N-acetyltransferase / galactosamine-1-phosphate N-acetyltransferase: DFR88_06325.
(2) dTDP-glucose => dTDP-4-oxo-6-deoxy-D-glucose. dTDP-glucose <=> dTDP-4-oxo-6-deoxy-D-glucose + H2O (R06513, EC 4.2.1.46). Catalysed by dTDP-glucose 4,6-dehydratase: rfbB (DFR88_08955).
(3) dTDP-4-oxo-6-deoxy-D-glucose <=> dTDP-4-dehydro-beta-L-rhamnose (R06514, EC 5.1.3.13). Catalysed by dTDP-4-dehydrorhamnose 3,5-epimerase: rfbC (DFR88_08950).
(4) dTDP-4-dehydro-beta-L-rhamnose => dTDP-L-rhamnose. dTDP-L-rhamnose + NADP+ <=> dTDP-4-dehydro-beta-L-rhamnose + NADPH + H+ (R02777, EC 1.1.1.133). Catalysed by dTDP-4-dehydrorhamnose reductase: rfbD (DFR88_00080), DFR88_02900.

## Further reactions
* D-Glucose 6-phosphate <=> 1D-myo-Inositol 3-phosphate (R07324, EC 5.5.1.4). Catalysed by myo-inositol-1-phosphate synthase: DFR88_08660, DFR88_09780.
* 1D-myo-Inositol 3-phosphate => myo-Inositol. 1D-myo-Inositol 3-phosphate + H2O <=> myo-Inositol + Orthophosphate (R01187, EC 3.1.3.25). Catalysed by myo-inositol-1(or 4)-monophosphatase: DFR88_03415.

## Other genes on the map
* glmM (DFR88_05505): phosphoglucosamine mutase [K28126; EC 5.4.2.13, 5.4.2.10]

## Modules complete in this genome
* dTDP-L-Rha biosynthesis, Glc-1P => dTDP-L-Rha (M00793)
